16bestgem Phytophthora infestans: Entner-Doudoroff pathway III (semi-phosphorylative)
Organism: Phytophthora infestans
5 reactions and 38 genes.

reaction | equation | compartment | EC | gene rule | PMID
2-Phospho-D-glycerate hydro-lyase | 2-phospho-D-glycerate <=> phosphoenolpyruvate + H2O | cytosol | - | (PITG_03700T0 and PITG_03698T0) or (PITG_14195T0) or (PITG_16057T0) or (PITG_06260T0) or (PITG_20261T0) | -
ATP:pyruvate O2-phosphotransferase | H+ + phosphoenolpyruvate + ADP => pyruvate + ATP | cytosol | - | (PITG_09393T0 and PITG_09394T0 and PITG_02757T0 and PITG_09400T0) or (PITG_16335T0) or (PITG_07405T0) or (PITG_02757T0) or (PITG_09393T0 and PITG_09394T0 and PITG_09400T0) or (PITG_19977T0 and PITG_07575T0) | -
2-Phospho-D-glycerate 2,3-phosphomutase | 2-phospho-D-glycerate <=> 3-phospho-D-glycerate | cytosol | - | (PITG_02425T0) or (PITG_18080T0 and PITG_02939T0 and PITG_02951T0 and PITG_18079T0 and PITG_02940T0 and PITG_18076T0) or (PITG_21359T0 and PITG_04850T0) or (PITG_13749T0) or (PITG_07400T0) or (PITG_00806T0) or (PITG_17966T0) or (PITG_11028T0) | -
glucose 1-dehydrogenase (NADP+) | D-glucopyranose + NADP+ => D-glucono-1,5-lactone + NADPH + H+ | cytosol | - | PITG_08073T0 | -
D-Glucono-1,5-lactone lactonohydrolase | D-glucono-1,5-lactone + H2O => H+ + D-gluconate | cytosol | - | (PITG_17257T0) or (PITG_17979T0 and PITG_17991T0 and PITG_22161T0) or (PITG_16026T0 and PITG_21037T0) or (PITG_21468T0) or (PITG_02129T0) or (PITG_04624T0) | -